One subsystem of Path2Models BMID000000140397, a genome-scale metabolic model of Edwardsiella tarda (strain EIB202): 24 reactions and 24 genes.
The model assigns no subsystems; reactions are grouped by the KEGG pathway of their KEGG reaction, so a group may be only a fragment of its pathway. Arrows are two-way because the pipeline did not curate directions.

- D-fructofuranose 1,6-bisphosphate(4-) <=> D-glyceraldehyde 3-phosphate + glycerone phosphate in the intracellular. D-fructose-1,6-bisphosphate D-glyceraldehyde-3-phosphate-lyase (glycerone-phosphate-forming) (EC 4.1.2.13), encoded by ETAE_2956.
- pyruvate + D-glyceraldehyde 3-phosphate <=> 2-dehydro-3-deoxy-6-phosphonato-D-gluconate(3-) in the intracellular. 2-dehydro-3-deoxy-D-gluconate-6-phosphate D-glyceraldehyde-3-phosphate-lyase (EC 4.1.2.-, 4.1.2.14), encoded by ETAE_1452.
- H(+) + 2-dehydro-3-deoxy-6-phosphonato-D-gluconate(3-) + ADP <=> ATP + 2-dehydro-3-deoxy-D-gluconate in the intracellular. ATP:2-dehydro-3-deoxy-D-gluconate 6-phosphotransferase (EC 2.7.1.45), encoded by ETAE_3377.
- H2O + 2-dehydro-3-deoxy-6-phosphonato-D-gluconate(3-) <=> 6-phosphonatooxy-D-gluconate in the intracellular. 6-Phospho-D-gluconate hydro-lyase(2-dehydro-3-deoxy-6-phospho-D-gluconate-forming) (EC 4.2.1.12), encoded by ETAE_1451.
- CO(2) + D-ribulose 5-phosphate(2-) + NADPH <=> 6-phosphonatooxy-D-gluconate + NADP(+) in the intracellular. 6-phospho-D-gluconate:NADP+ 2-oxidoreductase (decarboxylating) (EC 1.1.1.-, 1.1.1.44), encoded by ETAE_1212.
- H2O + 6-O-phosphono-D-glucono-1,5-lactone <=> H(+) + 6-phosphonatooxy-D-gluconate in the intracellular. 6-Phospho-D-glucono-1,5-lactone lactonohydrolase (EC 3.1.1.31), encoded by ETAE_1450.
- H(+) + 6-phosphonatooxy-D-gluconate + ADP <=> ATP + D-gluconate in the intracellular. ATP:D-Gluconate 6-phosphotransferase (EC 2.7.1.12), encoded by ETAE_0135.
- H(+) + 6-O-phosphono-D-glucono-1,5-lactone + NADPH <=> NADP(+) + beta-D-glucose 6-phosphate(2-) in the intracellular. D-glucose-6-phosphate:NADP+ 1-oxidoreductase (EC 1.1.1.49), encoded by ETAE_1449.
- alpha-D-glucose 6-phosphate(2-) <=> beta-D-glucose 6-phosphate(2-) in the intracellular. alpha-D-Glucose 6-phosphate ketol-isomerase (EC 5.1.3.15, 5.3.1.9), encoded by ETAE_0204 or ETAE_1482.
- D-glyceraldehyde 3-phosphate + acetaldehyde <=> 2-deoxy-D-ribofuranose 5-phosphate(2-) in the intracellular. 2-deoxy-D-ribose-5-phosphate acetaldehyde-lyase (D-glyceraldehyde-3-phosphate-forming) (EC 4.1.2.4), encoded by ETAE_0486.
- H(+) + 2-deoxy-D-ribofuranose 5-phosphate(2-) + ADP <=> ATP + Deoxyribose in the intracellular. R02750 (EC 2.7.1.15), encoded by ETAE_1978 or ETAE_3512.
- 2-deoxy-alpha-D-ribose 1-phosphate(2-) <=> 2-deoxy-D-ribofuranose 5-phosphate(2-) in the intracellular. 2-deoxy-D-ribose 1-phosphate 1,5-phosphomutase (EC 5.4.2.7), encoded by ETAE_0488.
- sedoheptulose 7-phosphate(2-) + D-glyceraldehyde 3-phosphate <=> D-xylulose 5-phosphate(2-) + D-ribose 5-phosphate in the intracellular. Sedoheptulose-7-phosphate:D-glyceraldehyde-3-phosphate glycolaldehyde transferase (EC 2.2.1.1), encoded by ETAE_2959.
- H(+) + AMP + 5-phosphoribosyl diphosphate <=> ATP + D-ribose 5-phosphate in the intracellular. ATP:D-ribose-5-phosphate diphosphotransferase (EC 2.7.6.1), encoded by ETAE_1402.
- alpha-D-ribose 1-phosphate(2-) <=> D-ribose 5-phosphate in the intracellular. D-Ribose 1,5-phosphomutase (EC 5.4.2.2, 5.4.2.7), encoded by ETAE_0488 or ETAE_2605.
- H(+) + ADP + D-ribose 5-phosphate <=> ATP + beta-D-ribose in the intracellular. ATP:D-ribose 5-phosphotransferase (EC 2.7.1.15), encoded by ETAE_1978 or ETAE_3512.
- D-ribulose 5-phosphate(2-) <=> D-ribose 5-phosphate in the intracellular. D-ribose-5-phosphate aldose-ketose-isomerase (EC 5.3.1.20, 5.3.1.6), encoded by ETAE_2950.
- D-xylulose 5-phosphate(2-) <=> D-ribulose 5-phosphate(2-) in the intracellular. D-Ribulose-5-phosphate 3-epimerase (EC 5.1.3.1), encoded by ETAE_3257.
- D-xylulose 5-phosphate(2-) + D-erythrose 4-phosphate(2-) <=> D-glyceraldehyde 3-phosphate + beta-D-fructofuranose 6-phosphate(2-) in the intracellular. D-Fructose 6-phosphate:D-glyceraldehyde-3-phosphate glycolaldehyde transferase (EC 2.2.1.1), encoded by ETAE_2959.
- D-erythrose 4-phosphate(2-) + beta-D-fructofuranose 6-phosphate(2-) <=> sedoheptulose 7-phosphate(2-) + D-glyceraldehyde 3-phosphate in the intracellular. sedoheptulose-7-phosphate:D-glyceraldehyde-3-phosphate glyceronetransferase (EC 2.2.1.2), encoded by ETAE_0570.
- H(+) + D-fructofuranose 1,6-bisphosphate(4-) + ADP <=> ATP + beta-D-fructofuranose 6-phosphate(2-) in the intracellular. ATP:D-fructose-6-phosphate 1-phosphotransferase (EC 2.7.1.11), encoded by ETAE_1822 or ETAE_3450 or ETAE_0381 or ETAE_3443.
- H2O + D-fructofuranose 1,6-bisphosphate(4-) <=> beta-D-fructofuranose 6-phosphate(2-) + phosphate in the intracellular. D-Fructose-1,6-bisphosphate 1-phosphohydrolase (EC 3.1.3.11), encoded by ETAE_0381 or ETAE_3443 or ETAE_1822 or ETAE_3450.
- beta-D-fructofuranose 6-phosphate(2-) <=> alpha-D-glucose 6-phosphate(2-) in the intracellular. alpha-D-Glucose 6-phosphate ketol-isomerase (EC 5.3.1.9), encoded by ETAE_0204.
- H(+) + AMP + D-fructofuranose 1,6-bisphosphate(4-) <=> ADP + beta-D-fructofuranose 6-phosphate(2-) in the intracellular. ADP:D-fructose-6-phosphate 1-phosphotransferase (EC 2.7.1.146), encoded by ETAE_0381 or ETAE_1822 or ETAE_3443 or ETAE_3450.

Subsystem: Pentose phosphate pathway